Biotin metabolism in an organism or community that the file does not name
Subsystem of unknown_taxon_SEED_model (freiburgermsu/CommScores), a genome-scale metabolic model of an organism or community that the file does not name. It holds 7 reactions and 9 genes.
The model file names no subsystems; reactions are grouped by the subsystem or pathway that their identifiers have in BiGG, VMH, KEGG or MetaCyc, so a group may be only a fragment of its pathway.

reaction | equation | compartment | EC | gene rule | PMID
Biotin:CoA ligase (AMP-forming) | ATP + BIOT -> PPi + Biotinyl-5-AMP | cytosol | 6.2.1.11, 6.3.4.10, 6.3.4.11 | PAr_S19_assembly.RAST.CDS.3933 | -
Biotinyl-5'-AMP:apo-[carboxylase] ligase (AMP-forming) | Biotinyl-5-AMP + Apo-[carboxylase] <-> AMP + H+ + Holo-[carboxylase] | cytosol | 6.3.4.10, 6.3.4.11, 6.3.4.15 | PAr_S19_assembly.RAST.CDS.3933 | -
6 Carboxyhexanoyl CoA L alanine C carboxyhexanoyltransferase decarboxylating | L-Alanine + H+ + Pimeloyl-CoA -> CoA + CO2 + 8-Amino-7-oxononanoate | cytosol | 2.3.1.47 | PAr_S19_assembly.RAST.CDS.5818 or PAr_S19_assembly.RAST.CDS.5818_mRNA | -
S-Adenosyl-L-methionine:8-amino-7-oxononanoate aminotransferase | S-Adenosyl-L-methionine + 8-Amino-7-oxononanoate <-> 7-8-Diaminononanoate + S-Adenosyl-4-methylthio-2-oxobutanoate | cytosol | 2.6.1.62 | PAr_S19_assembly.RAST.CDS.1579 or PAr_S19_assembly.RAST.CDS.1579_mRNA | -
7,8-Diaminononanoate:carbon-dioxide cyclo-ligase | ATP + CO2 + 7-8-Diaminononanoate -> ADP + Phosphate + 3 H+ + Dethiobiotin | cytosol | 6.3.3.3 | PAr_S19_assembly.RAST.CDS.5821 or PAr_S19_assembly.RAST.CDS.5821_mRNA | -
pimelyl acyl carrier protein methyl ester hydrolase | H2O + O-[S-(6-methoxycarbonylhexanoyl)pantetheine-4'-phosphoryl]-L-serine(1-) residue <-> Methanol + 7-Hydroxy-7-oxoheptanoyl-[acyl-carrier protein] | cytosol | 3.1.1.85 | PAr_S19_assembly.RAST.CDS.5819 or PAr_S19_assembly.RAST.CDS.5819_mRNA | -
RXN-11484 | L-Alanine + H+ + 7-Hydroxy-7-oxoheptanoyl-[acyl-carrier protein] -> CO2 + 8-Amino-7-oxononanoate + ACP | cytosol | 2.3.1.47 | PAr_S19_assembly.RAST.CDS.5818 or PAr_S19_assembly.RAST.CDS.5818_mRNA | -